A KEGG organism pathway
Organism: Streptomyces globisporus (Prokaryotes > Bacteria > Actinomycetota > Streptomyces)
Genes are placed on KEGG's reference pathway by orthology. The organism may not use every step.

Reaction sequence 1
(1) D-Fructose 6-phosphate => D-Glucosamine 6-phosphate. L-Glutamine + D-Fructose 6-phosphate <=> L-Glutamate + D-Glucosamine 6-phosphate (R00768, EC 2.6.1.16). Catalysed by glutamine---fructose-6-phosphate transaminase (isomerizing): WQO_11815, WQO_21625, WQO_24095.
(2) D-Glucosamine 6-phosphate => alpha-D-Glucosamine 1-phosphate. alpha-D-Glucosamine 1-phosphate <=> D-Glucosamine 6-phosphate (R02060, EC 5.4.2.10). Catalysed by phosphoglucosamine mutase: WQO_21540.
(3) alpha-D-Glucosamine 1-phosphate => N-Acetyl-alpha-D-glucosamine 1-phosphate. Acetyl-CoA + alpha-D-Glucosamine 1-phosphate <=> CoA + N-Acetyl-alpha-D-glucosamine 1-phosphate (R05332, EC 2.3.1.157). Catalysed by bifunctional UDP-N-acetylglucosamine pyrophosphorylase / glucosamine-1-phosphate N-acetyltransferase: glmU (WQO_13615).
(4) N-Acetyl-alpha-D-glucosamine 1-phosphate => UDP-N-acetyl-alpha-D-glucosamine. UTP + N-Acetyl-alpha-D-glucosamine 1-phosphate <=> Diphosphate + UDP-N-acetyl-alpha-D-glucosamine (R00416, EC 2.7.7.23). Catalysed by bifunctional UDP-N-acetylglucosamine pyrophosphorylase / glucosamine-1-phosphate N-acetyltransferase: glmU.
(5) UDP-N-acetyl-alpha-D-glucosamine => UDP-N-acetyl-3-(1-carboxyvinyl)-D-glucosamine. Phosphoenolpyruvate + UDP-N-acetyl-alpha-D-glucosamine <=> UDP-N-acetyl-3-(1-carboxyvinyl)-D-glucosamine + Orthophosphate (R00660, EC 2.5.1.7). Catalysed by UDP-N-acetylglucosamine 1-carboxyvinyltransferase: WQO_12610, WQO_27730.
(6) UDP-N-acetyl-3-(1-carboxyvinyl)-D-glucosamine => UDP-N-acetylmuramate. UDP-N-acetylmuramate + NAD+ <=> UDP-N-acetyl-3-(1-carboxyvinyl)-D-glucosamine + NADH + H+ (R03191, EC 1.3.1.98). Catalysed by UDP-N-acetylmuramate dehydrogenase: WQO_21255. Alternatively: UDP-N-acetylmuramate + NADP+ <=> UDP-N-acetyl-3-(1-carboxyvinyl)-D-glucosamine + NADPH + H+ (R03192, EC 1.3.1.98). Catalysed by UDP-N-acetylmuramate dehydrogenase: WQO_21255.

Reaction sequence 2
(1) alpha-D-Glucose => alpha-D-Glucose 6-phosphate. ATP + alpha-D-Glucose <=> ADP + alpha-D-Glucose 6-phosphate (R01786, EC 2.7.1.2). Catalysed by glucokinase: WQO_02430, WQO_08430, WQO_15320, WQO_28885. Alternatively: Polyphosphate + alpha-D-Glucose <=> Polyphosphate + alpha-D-Glucose 6-phosphate (R02189, EC 2.7.1.63). Catalysed by polyphosphate glucokinase: WQO_23090.
(2) alpha-D-Glucose 6-phosphate => D-Glucose 1-phosphate. D-Glucose 1-phosphate <=> alpha-D-Glucose 6-phosphate (R00959, EC 5.4.2.2). Catalysed by phosphoglucomutase: WQO_01375.
(3) D-Glucose 1-phosphate => UDP-glucose. UTP + D-Glucose 1-phosphate <=> Diphosphate + UDP-glucose (R00289, EC 2.7.7.9). Catalysed by UTP--glucose-1-phosphate uridylyltransferase: WQO_14015.

Reaction sequence 3
(1) D-Fructose 6-phosphate <=> D-Mannose 6-phosphate. D-Mannose 6-phosphate <=> D-Fructose 6-phosphate (R00772, EC 5.3.1.8). Catalysed by mannose-6-phosphate isomerase: WQO_12965.
(2) D-Mannose 6-phosphate <=> D-Mannose 1-phosphate (R01818, EC 5.4.2.8). Catalysed by phosphomannomutase: manB (WQO_12980), WQO_22430; mannose-1-phosphate guanylyltransferase / phosphomannomutase: WQO_04710.
(3) D-Mannose 1-phosphate => GDP-mannose. GTP + D-Mannose 1-phosphate <=> Diphosphate + GDP-mannose (R00885, EC 2.7.7.13). Catalysed by mannose-1-phosphate guanylyltransferase: WQO_13030; mannose-1-phosphate guanylyltransferase / phosphomannomutase: WQO_04710.

Reaction sequence 4
(1) alpha-D-Galactose => alpha-D-Galactose 1-phosphate. ATP + alpha-D-Galactose <=> ADP + alpha-D-Galactose 1-phosphate (R01092, EC 2.7.1.6). Catalysed by galactokinase: WQO_13685.
(2) alpha-D-Galactose 1-phosphate => UDP-alpha-D-galactose. UDP-glucose + alpha-D-Galactose 1-phosphate <=> D-Glucose 1-phosphate + UDP-alpha-D-galactose (R00955, EC 2.7.7.12). Catalysed by UDPglucose--hexose-1-phosphate uridylyltransferase: WQO_13695.

Reaction sequence 5
(1) GDP-mannose => GDP-4-dehydro-6-deoxy-D-mannose. GDP-mannose <=> GDP-4-dehydro-6-deoxy-D-mannose + H2O (R00888, EC 4.2.1.47). Catalysed by GDPmannose 4,6-dehydratase: WQO_27620.
(2) GDP-4-dehydro-6-deoxy-D-mannose => GDP-L-fucose. GDP-L-fucose + NADP+ <=> GDP-4-dehydro-6-deoxy-D-mannose + NADPH + H+ (R05692, EC 1.1.1.271). Catalysed by GDP-L-fucose synthase: WQO_27625.

Reaction sequence 6 (genes listed for only part of it)
(1) D-Glucose 1-phosphate => dTDP-glucose. dTTP + D-Glucose 1-phosphate <=> Diphosphate + dTDP-glucose (R02328, EC 2.7.7.24). Catalysed by glucose-1-phosphate thymidylyltransferase: WQO_33765.
(2) dTDP-glucose => dTDP-4-oxo-6-deoxy-D-glucose. dTDP-glucose <=> dTDP-4-oxo-6-deoxy-D-glucose + H2O (R06513, EC 4.2.1.46). Catalysed by dTDP-glucose 4,6-dehydratase: WQO_33835.
(3) dTDP-4-oxo-6-deoxy-D-glucose <=> dTDP-4-dehydro-beta-L-rhamnose (R06514, EC 5.1.3.13). Catalysed by dTDP-4-dehydrorhamnose 3,5-epimerase: WQO_33820.
(4) dTDP-4-dehydro-beta-L-rhamnose => dTDP-L-rhamnose. Reaction R02777. No gene is listed for this step.

Further reactions
* N-Acetyl-D-mannosamine 6-phosphate => N-Acetylneuraminate 9-phosphate. N-Acetylneuraminate 9-phosphate + Orthophosphate <=> N-Acetyl-D-mannosamine 6-phosphate + Phosphoenolpyruvate + H2O (R04435, EC 2.5.1.56). Catalysed by N-acetylneuraminate synthase: WQO_22260.
* UDP-N-acetyl-alpha-D-glucosamine => UDP-N-acetyl-2-amino-2-deoxy-D-glucuronate. UDP-N-acetyl-alpha-D-glucosamine + 2 NAD+ + H2O <=> UDP-N-acetyl-2-amino-2-deoxy-D-glucuronate + 2 NADH + 2 H+ (R00421, EC 1.1.1.136). Catalysed by UDP-N-acetyl-D-glucosamine dehydrogenase: WQO_21790.
* UDP-2-acetamido-3-amino-2,3-dideoxy-alpha-D-glucuronate => UDP-2,3-diacetamido-2,3-dideoxy-alpha-D-glucuronate. Acetyl-CoA + UDP-2-acetamido-3-amino-2,3-dideoxy-alpha-D-glucuronate <=> CoA + UDP-2,3-diacetamido-2,3-dideoxy-alpha-D-glucuronate (R10100, EC 2.3.1.201). Catalysed by UDP-2-acetamido-3-amino-2,3-dideoxy-glucuronate N-acetyltransferase: WQO_10740.
* dTDP-4-oxo-6-deoxy-D-allose => dTDP-4-oxo-5-C-methyl-L-rhamnose. S-Adenosyl-L-methionine + dTDP-4-oxo-6-deoxy-D-allose <=> S-Adenosyl-L-homocysteine + dTDP-4-oxo-5-C-methyl-L-rhamnose (R11020, EC 2.1.1.-). Catalysed by C-methyltransferase: WQO_33785.
* N-Acetyl-D-mannosamine => N-Acetylneuraminate. N-Acetylneuraminate + Orthophosphate <=> N-Acetyl-D-mannosamine + Phosphoenolpyruvate + H2O (R01804, EC 2.5.1.56). Catalysed by N-acetylneuraminate synthase: WQO_22260.
* UDP-glucose => UDP-glucuronate. UDP-glucose + H2O + 2 NAD+ <=> UDP-glucuronate + 2 NADH + 2 H+ (R00286, EC 1.1.1.22). Catalysed by UDPglucose 6-dehydrogenase: WQO_13120.
* UDP-glucose <=> UDP-alpha-D-galactose (R00291, EC 5.1.3.2). Catalysed by UDP-glucose 4-epimerase: WQO_13690, WQO_14840, WQO_30720.
* D-Glucose 1-phosphate => ADP-glucose. ATP + D-Glucose 1-phosphate <=> Diphosphate + ADP-glucose (R00948, EC 2.7.7.27). Catalysed by glucose-1-phosphate adenylyltransferase: WQO_31765.
* dTDP-6-deoxy-beta-L-talose <=> dTDP-L-rhamnose (R10279, EC 5.1.3.25). Catalysed by dTDP-L-rhamnose 4-epimerase: WQO_01510.
* alpha-D-Glucose 6-phosphate <=> D-Fructose 6-phosphate (R13199, EC 5.3.1.9). Catalysed by glucose-6-phosphate isomerase: WQO_07450.
* D-Fructose => D-Fructose 6-phosphate. ATP + D-Fructose <=> ADP + D-Fructose 6-phosphate (R00760, EC 2.7.1.4). Catalysed by fructokinase: WQO_01925, WQO_32615.

Name of this pathway: Biosynthesis of nucleotide sugars - Streptomyces globisporus
KEGG pathway sgb01250
Class: Pathway map

Modules complete in this genome
* UDP-Glc biosynthesis, Glc => UDP-Glc (M00549)
* UDP-Gal biosynthesis, Gal => UDP-Gal (M00554)
* UDP-GlcNAc biosynthesis, prokaryotes, Fru-6P => UDP-GlcNAc (M00909)
* UDP-MurNAc biosynthesis, Fru-6P => UDP-MurNAc (M00995)
* GDP-L-Fuc biosynthesis, GDP-Man => GDP-L-Fuc (M01016)
* GDP-Man biosynthesis, Fru-6P => GDP-Man (M01000)
